# De Novo Triacylglycerol Biosynthesis TG(21:0/19:0/16:0) (SMP0139206)

Organism: Mus musculus
Category: Metabolite Pathway / Metabolic

## Summary
A triglyceride (TG, triacylglycerol, TAG, or triacylglyceride) is an ester derived from glycerol and three fatty acids. Triglycerides are the main constituents of body fat in humans and other animals, as well as vegetable fat. They are also present in the blood to enable the bidirectional transference of adipose fat and blood glucose from the liver, and are a major component of human skin oils. (Wikipedia) De novo biosynthesis of triglycerides is also known as the phosphatidic acid pathway, and it is mainly associated with the liver and adipose tissue. All membrane-localized enzymes are coloured dark green in the image. First, dihydroxyacetone phosphate (or glycerone phosphate) from glycolysis is used by the cytosolic enzyme glycerol-3-phosphate dehydrogenase [NAD(+)] to synthesize sn-glycerol 3-phosphate. Second, the mitochondrial outer membrane enzyme glycerol-3-phosphate acyltransferase esterifies an acyl-group to the sn-1 position of sn-glycerol 3-phosphate to form 1-acyl-sn-glycerol 3-phosphate (lysophosphatidic acid or LPA). The next three steps are localized to the endoplasmic reticulum membrane. The enzyme 1-acyl-sn-glycerol-3-phosphate acyltransferase converts LPA into phosphatidic acid (1,2-diacyl-sn-glycerol 3-phosphate) by esterifying an acyl-group to the sn-2 position of the glycerol backbone. Next, magnesium-dependent phosphatidate phosphatase catalyzes the conversion of phosphatidic acid into diacylglycerol. Last, the enzyme diacylglycerol O-acyltransferase synthesizes triacylglycerol from diacylglycerol and a fatty acyl-CoA.

## Proteins
Glycerol-3-phosphate dehydrogenase [NAD(+)], cytoplasmic (Gpd1, P13707); Glycerol-3-phosphate dehydrogenase [NAD(+)], cytoplasmic (Gpd1, Q5DTS5); Glycerol-3-phosphate acyltransferase; 1-acyl-sn-glycerol-3-phosphate acyltransferase

## Genes in the diagram
Gpam, Agpat1, Lpin1, Dgat1

## Metabolites
Coenzyme A; DG(21:0/19:0/0:0); Dihydroxyacetone phosphate; Glycerol 3-phosphate; Heneicosanoyl-CoA; Hydrogen Ion; LysoPA(21:0/0:0); NAD; NADH; Nonadecanoyl-CoA; PA(21:0/19:0); Phosphate; TG(21:0/19:0/16:0); Water

## Reactions among these elements
1. Dihydroxyacetone phosphate + NADH => Glycerol 3-phosphate + NAD; catalysed by Glycerol-3-phosphate dehydrogenase [NAD(+)], cytoplasmic (Gpd1)
2. Heneicosanoyl-CoA + Glycerol 3-phosphate => Coenzyme A + LysoPA(21:0/0:0); catalysed by Glycerol-3-phosphate acyltransferase (Gpam)
3. LysoPA(21:0/0:0) + Nonadecanoyl-CoA => Coenzyme A + PA(21:0/19:0); catalysed by 1-Acyl-sn-glycerol-3-phosphate acyltransferase
4. PA(21:0/19:0) + Water => DG(21:0/19:0/0:0) + Phosphate; catalysed by Phosphatidate phosphatase

## References
PMID 3027100, PMID 3755721, PMID 3015943, PMID 1721057, PMID 16682971, PMID 16141072, PMID 9299423, PMID 14656967, PMID 15367102, PMID 11792863, PMID 11138012, PMID 9789033